Cholesterol metabolism in Clostridium bolteae 90B3
Subsystem of AGORA2 Clostridium bolteae 90B3, a genome-scale metabolic model of Clostridium bolteae 90B3, version 2.01. It holds 4 reactions and 4 genes.

- Dimethylallyl diphosphate + Isopentenyl diphosphate -> Geranyl diphosphate + Diphosphate in the cytosol. Dimethylallyltranstransferase (EC 2.5.1.1), encoded by unknown gene and HMPREF1089_RS05035 and unknown genes.
- Geranyl diphosphate + Isopentenyl diphosphate -> Farnesyl diphosphate + Diphosphate in the cytosol. Geranyltranstransferase (EC 2.5.1.10), encoded by (unknown gene and HMPREF1089_RS05035 and unknown genes or HMPREF1089_RS05035.
- Farnesyl diphosphate + Isopentenyl diphosphate -> 2-trans,6-trans,10-trans-geranylgeranyl diphosphate(3-) + Diphosphate in the cytosol. Farnesyltranstransferase (EC 2.5.1.29), encoded by HMPREF1089_RS15260.
- Farnesyl diphosphate + Isopentenyl diphosphate -> Diphosphate + trans,trans,cis-Geranylgeranyl diphosphate in the cytosol. Farnesyltranstransferase (Trans, Trans, Cis-Geranylgeranyl Diphosphate-Generating) (EC 2.5.1.-), encoded by HMPREF1089_RS10305 or HMPREF1089_RS17875.